Xenobiotic tolerance in an organism or community that the file does not name
Subsystem of GCF_000008545.1_ASM854v1 (knightmare0227/DuoMet), a genome-scale metabolic model of an organism or community that the file does not name. It holds 9 reactions and 1 gene.
The model file names no subsystems; reactions are grouped by the subsystem or pathway that their identifiers have in BiGG, VMH, KEGG or MetaCyc, so a group may be only a fragment of its pathway.

reaction | equation | compartment | EC | gene rule | PMID
TNT nitroreductase 4 Hydroxylamino 2 6 dinitrotoluene | H+ + 2 NADPH + 2 4 6 Trinitrotoluene → 4 Hydroxylamino 2 6 dinitrotoluene + H2O + 2 NADP+ | cytosol | - | - | -
2 4 6 dinitrotoluene meisenheimer dihydrideTNT derived hydroxylamines condensation | 4 Hydroxylamino 2 6 dinitrotoluene + 2 4 6 trinitrotoluene Meisenheimer dihydride complex → N N bis 3 5 dinitrotolyl amine + H2O + Nitrite | cytosol | - | none (spontaneous) | -
N N bis 3 5 dinitrotolyl  amine extrusion pump | N N bis 3 5 dinitrotolyl amine [cytosol] + H+ [periplasm] → N N bis 3 5 dinitrotolyl amine [extracellular space] + H+ [cytosol] | several | - | NP_228183.1 | -
TNT nitroreductase 2 Hydroxylamino 4 6 dinitrotoluene | H+ + 2 NADH + 2 4 6 Trinitrotoluene → 2 Hydroxylamino 4 6 dinitrotoluene + H2O + 2 NAD+ | cytosol | - | - | -
2 4 6 dinitrotoluene meisenheimer dihydrideTNT derived hydroxylamines condensation | 2 Hydroxylamino 4 6 dinitrotoluene + 2 4 6 trinitrotoluene Meisenheimer dihydride complex → N 2 methyl 3 5 dinitrophenyl 4 methyl 3 5 dinitroaniline + H2O + Nitrite | cytosol | - | none (spontaneous) | -
N  2 methyl 3 5 dinitrophenyl  4 methyl 3 5 dinitroaniline extrusion pump | N 2 methyl 3 5 dinitrophenyl 4 methyl 3 5 dinitroaniline [cytosol] + H+ [periplasm] → N 2 methyl 3 5 dinitrophenyl 4 methyl 3 5 dinitroaniline [extracellular space] + H+ [cytosol] | several | - | NP_228183.1 | -
TNT nitroreductase Meisenheimer monohydride complex forming | H+ + NADPH + 2 2 4 6 Trinitrotoluene → NADP+ + 2 2 4 6 Trinitrotoluene Meisenheimer monohydride complex | cytosol | - | - | -
TNT nitroreductase Meisenheimer dihydride complex forming | H+ + NADPH + 2 2 4 6 Trinitrotoluene Meisenheimer monohydride complex → NADP+ + 2 2 4 6 trinitrotoluene Meisenheimer dihydride complex | cytosol | - | - | -
2 4 6 trinitrotoluene extrusion pump | H+ [periplasm] + 2 4 6 Trinitrotoluene [cytosol] → H+ [cytosol] + 2 4 6 Trinitrotoluene [extracellular space] | several | - | NP_228183.1 | -